A KEGG organism pathway
Organism: Streptococcus constellatus subsp. pharyngis C232 (Prokaryotes > Bacteria > Bacilli > Streptococcus)
The steps and any description are KEGG's general ones. This genome's genes are matched to them by orthology.

[Reaction sequence 1]
1. beta-D-Glucose 6-phosphate => D-Glucono-1,5-lactone 6-phosphate. beta-D-Glucose 6-phosphate + NADP+ <=> D-Glucono-1,5-lactone 6-phosphate + NADPH + H+ (R02736, EC 1.1.1.363, 1.1.1.49). Catalysed by glucose-6-phosphate 1-dehydrogenase: zwf (SCRE_1064). Alternatively: beta-D-Glucose 6-phosphate + NAD+ <=> D-Glucono-1,5-lactone 6-phosphate + NADH + H+ (R10907, EC 1.1.1.363). Catalysed by glucose-6-phosphate 1-dehydrogenase: zwf.
2. D-Glucono-1,5-lactone 6-phosphate => 6-Phospho-D-gluconate. D-Glucono-1,5-lactone 6-phosphate + H2O <=> 6-Phospho-D-gluconate (R02035, EC 3.1.1.31). Catalysed by 6-phosphogluconolactonase: SCRE_0620.
3. 6-Phospho-D-gluconate => D-Ribulose 5-phosphate. 6-Phospho-D-gluconate + NADP+ <=> D-Ribulose 5-phosphate + CO2 + NADPH + H+ (R01528, EC 1.1.1.44). Catalysed by 6-phosphogluconate dehydrogenase: gnd (SCRE_1474). Alternatively: 6-Phospho-D-gluconate + NAD+ <=> D-Ribulose 5-phosphate + CO2 + NADH + H+ (R10221, EC 1.1.1.343). Catalysed by 6-phosphogluconate dehydrogenase: gnd.
4. D-Ribulose 5-phosphate <=> D-Xylulose 5-phosphate (R01529, EC 5.1.3.1). Catalysed by ribulose-phosphate 3-epimerase: rpe (SCRE_0189).
5. From the product of step 3: D-Ribulose 5-phosphate <=> D-Ribose 5-phosphate. D-Ribose 5-phosphate <=> D-Ribulose 5-phosphate (R01056, EC 5.3.1.6). Catalysed by ribose 5-phosphate isomerase A: rpiA (SCRE_1297).
6. D-Ribose 5-phosphate + D-Xylulose 5-phosphate <=> Sedoheptulose 7-phosphate + D-Glyceraldehyde 3-phosphate. Sedoheptulose 7-phosphate + D-Glyceraldehyde 3-phosphate <=> D-Ribose 5-phosphate + D-Xylulose 5-phosphate (R01641, EC 2.2.1.1). Catalysed by transketolase: tkt (SCRE_1670).
7. Sedoheptulose 7-phosphate + D-Glyceraldehyde 3-phosphate <=> D-Erythrose 4-phosphate + D-Fructose 6-phosphate (R08575, EC 2.2.1.2). Catalysed by transaldolase: fsa (SCRE_1317), SCRE_1577.
8. D-Erythrose 4-phosphate + D-Xylulose 5-phosphate <=> D-Fructose 6-phosphate + D-Glyceraldehyde 3-phosphate. D-Fructose 6-phosphate + D-Glyceraldehyde 3-phosphate <=> D-Erythrose 4-phosphate + D-Xylulose 5-phosphate (R01067, EC 2.2.1.1). Catalysed by transketolase: tkt.
9. D-Fructose 6-phosphate <=> alpha-D-Glucose 6-phosphate. alpha-D-Glucose 6-phosphate <=> D-Fructose 6-phosphate (R13199, EC 5.3.1.9). Catalysed by glucose-6-phosphate isomerase: pgi (SCRE_0149).
10. alpha-D-Glucose 6-phosphate <=> beta-D-Glucose 6-phosphate (R02739, EC 5.3.1.9). Catalysed by glucose-6-phosphate isomerase: pgi.

[Reaction sequence 2]
1. alpha-D-Glucose => alpha-D-Glucose 6-phosphate. ATP + alpha-D-Glucose <=> ADP + alpha-D-Glucose 6-phosphate (R01786, EC 2.7.1.2). Catalysed by glucokinase: glcK (SCRE_0958).
2. alpha-D-Glucose 6-phosphate <=> D-Fructose 6-phosphate. Reaction R13199 (pgi), as in step 9 of reaction sequence 1.
3. D-Fructose 6-phosphate => D-Fructose 1,6-bisphosphate. ATP + D-Fructose 6-phosphate <=> ADP + D-Fructose 1,6-bisphosphate (R00756, EC 2.7.1.11). Catalysed by 6-phosphofructokinase 1: pfkA (SCRE_0694).
4. D-Fructose 1,6-bisphosphate <=> Glycerone phosphate + D-Glyceraldehyde 3-phosphate (R01068, EC 4.1.2.13). Catalysed by fructose-bisphosphate aldolase, class II: fba (SCRE_0354).
5. Glycerone phosphate <=> D-Glyceraldehyde 3-phosphate. D-Glyceraldehyde 3-phosphate <=> Glycerone phosphate (R01015, EC 5.3.1.1). Catalysed by triosephosphate isomerase (TIM): tpiA (SCRE_1303), SCRE_1887.
6. D-Glyceraldehyde 3-phosphate <=> 3-Phospho-D-glyceroyl phosphate. D-Glyceraldehyde 3-phosphate + Orthophosphate + NAD+ <=> 3-Phospho-D-glyceroyl phosphate + NADH + H+ (R01061, EC 1.2.1.12). Catalysed by glyceraldehyde 3-phosphate dehydrogenase (phosphorylating): gap (SCRE_0199).
7. 3-Phospho-D-glyceroyl phosphate <=> 3-Phospho-D-glycerate. ATP + 3-Phospho-D-glycerate <=> ADP + 3-Phospho-D-glyceroyl phosphate (R01512, EC 2.7.2.3). Catalysed by phosphoglycerate kinase: pgk (SCRE_1693).
8. 3-Phospho-D-glycerate <=> 2-Phospho-D-glycerate. 2-Phospho-D-glycerate <=> 3-Phospho-D-glycerate (R01518, EC 5.4.2.11). Catalysed by 2,3-bisphosphoglycerate-dependent phosphoglycerate mutase: SCRE_0686, gpmA (SCRE_1404).
9. 2-Phospho-D-glycerate <=> Phosphoenolpyruvate. 2-Phospho-D-glycerate <=> Phosphoenolpyruvate + H2O (R00658, EC 4.2.1.11). Catalysed by enolase 1/2/3: eno (SCRE_0912).
10. Phosphoenolpyruvate => Pyruvate. ATP + Pyruvate <=> ADP + Phosphoenolpyruvate (R00200, EC 2.7.1.40). Catalysed by pyruvate kinase: pyk (SCRE_0695).

[Reaction sequence 3]
1. L-Serine => O-Acetyl-L-serine. L-Serine + Acetyl-CoA <=> O-Acetyl-L-serine + CoA (R00586, EC 2.3.1.30). Catalysed by serine O-acetyltransferase: cysE (SCRE_1611).
2. O-Acetyl-L-serine + Hydrogen sulfide => L-Cysteine. O-Acetyl-L-serine + Hydrogen sulfide <=> L-Cysteine + Acetate (R00897, EC 2.5.1.47). Catalysed by cysteine synthase: cysK (SCRE_0440).

[Reaction sequence 4]
1. Acetyl-CoA <=> Acetyl phosphate. Acetyl-CoA + Orthophosphate <=> CoA + Acetyl phosphate (R00230, EC 2.3.1.8). Catalysed by phosphate acetyltransferase: pta (SCRE_0723).
2. Acetyl phosphate <=> Acetate. ATP + Acetate <=> ADP + Acetyl phosphate (R00315, EC 2.7.2.1). Catalysed by acetate kinase: ackA (SCRE_1681).

[Reaction sequence 5 (genes listed for only part of it)]
1. D-Gluconic acid => 2-Dehydro-3-deoxy-D-gluconate. Reaction R01538. No gene is listed for this step.
2. 2-Dehydro-3-deoxy-D-gluconate => 2-Dehydro-3-deoxy-6-phospho-D-gluconate. ATP + 2-Dehydro-3-deoxy-D-gluconate <=> ADP + 2-Dehydro-3-deoxy-6-phospho-D-gluconate (R01541, EC 2.7.1.45). Catalysed by 2-dehydro-3-deoxygluconokinase: SCRE_1595.
3. 2-Dehydro-3-deoxy-6-phospho-D-gluconate <=> D-Glyceraldehyde 3-phosphate + Pyruvate (R05605, EC 4.1.2.14). Catalysed by 2-dehydro-3-deoxyphosphogluconate aldolase / (4S)-4-hydroxy-2-oxoglutarate aldolase: SCRE_1596.
4. D-Glyceraldehyde 3-phosphate <=> 3-Phospho-D-glyceroyl phosphate. Reaction R01061 (gap), as in step 6 of reaction sequence 2.
5. 3-Phospho-D-glyceroyl phosphate <=> 3-Phospho-D-glycerate. Reaction R01512 (pgk), as in step 7 of reaction sequence 2.

[Reaction sequence 6 (genes listed for only part of it)]
1. Phosphoenolpyruvate => Oxaloacetate. Orthophosphate + Oxaloacetate <=> H2O + Phosphoenolpyruvate + CO2 (R00345, EC 4.1.1.31). Catalysed by phosphoenolpyruvate carboxylase: ppc (SCRE_1307).
2. Oxaloacetate <=> L-Aspartate. Reaction R00355. No gene is listed for this step.
3. L-Aspartate <=> Oxaloacetate. Reaction R00355. No gene is listed for this step.
4. Oxaloacetate => Phosphoenolpyruvate. ATP + Oxaloacetate <=> ADP + Phosphoenolpyruvate + CO2 (R00341, EC 4.1.1.49). Catalysed by phosphoenolpyruvate carboxykinase (ATP): pckA (SCRE_0480).

[Further reactions]
  Acetyl-CoA => Malonyl-CoA. ATP + Acetyl-CoA + HCO3- <=> ADP + Orthophosphate + Malonyl-CoA (R00742, EC 6.4.1.2). Catalysed by acetyl-CoA carboxylase, biotin carboxylase subunit: accC (SCRE_0304); acetyl-CoA carboxylase carboxyl transferase subunit alpha: accA (SCRE_0306); acetyl-CoA carboxylase carboxyl transferase subunit beta: accD (SCRE_0305); acetyl-CoA carboxylase biotin carboxyl carrier protein: accB (SCRE_0302).
  Crotonoyl-CoA <=> (S)-3-Hydroxybutanoyl-CoA. (S)-3-Hydroxybutanoyl-CoA <=> Crotonoyl-CoA + H2O (R03026, EC 4.2.1.150). Catalysed by short-chain-enoyl-CoA hydratase: crt (SCRE_0883).
  Acetoacetyl-CoA <=> Acetyl-CoA. 2 Acetyl-CoA <=> CoA + Acetoacetyl-CoA (R00238, EC 2.3.1.9). Catalysed by acetyl-CoA C-acetyltransferase: SCRE_0884.
  D-Erythrose 4-phosphate + Glycerone phosphate => Sedoheptulose 1,7-bisphosphate. Sedoheptulose 1,7-bisphosphate <=> Glycerone phosphate + D-Erythrose 4-phosphate (R01829, EC 4.1.2.13). Catalysed by fructose-bisphosphate aldolase, class II: fba.
  Pyruvate => Phosphoenolpyruvate. ATP + Pyruvate + Orthophosphate <=> AMP + Phosphoenolpyruvate + Diphosphate (R00206, EC 2.7.9.1). Catalysed by pyruvate, orthophosphate dikinase: ppdK (SCRE_1014).
  Glycine => L-Serine. 5,10-Methylenetetrahydrofolate + Glycine + H2O <=> Tetrahydrofolate + L-Serine (R00945, EC 2.1.2.1). Catalysed by glycine hydroxymethyltransferase: glyA (SCRE_0845).
  Glycine => Ammonia. Glycine + Tetrahydrofolate + NAD+ <=> 5,10-Methylenetetrahydrofolate + Ammonia + CO2 + NADH + H+ (R01221, EC 1.4.1.27). Catalysed by dihydrolipoyl dehydrogenase: acoL (SCRE_0864).
  Formate + Tetrahydrofolate => 10-Formyltetrahydrofolate. Tetrahydrofolate + Formate + ATP <=> ADP + Orthophosphate + 10-Formyltetrahydrofolate (R00943, EC 6.3.4.3). Catalysed by formate--tetrahydrofolate ligase: fhs (SCRE_0730).
  10-Formyltetrahydrofolate => 5,10-Methenyltetrahydrofolate. 5,10-Methenyltetrahydrofolate + H2O <=> 10-Formyltetrahydrofolate + H+ (R01655, EC 3.5.4.9). Catalysed by methylenetetrahydrofolate dehydrogenase (NADP+) / methenyltetrahydrofolate cyclohydrolase: folD (SCRE_1420).
  5,10-Methenyltetrahydrofolate => 5,10-Methylenetetrahydrofolate. 5,10-Methylenetetrahydrofolate + NADP+ <=> 5,10-Methenyltetrahydrofolate + NADPH (R01220, EC 1.5.1.5). Catalysed by methylenetetrahydrofolate dehydrogenase (NADP+) / methenyltetrahydrofolate cyclohydrolase: folD.
  Dihydrolipoylprotein => Lipoylprotein. Dihydrolipoylprotein + NAD+ <=> Lipoylprotein + NADH + H+ (R03815, EC 1.8.1.4). Catalysed by dihydrolipoyl dehydrogenase: acoL.
  O-Phospho-L-serine => L-Serine. O-Phospho-L-serine + H2O <=> L-Serine + Orthophosphate (R00582, EC 3.1.3.3). Catalysed by phosphoserine phosphatase: serB (SCRE_1037).
  D-Ribose 5-phosphate <=> 5-Phospho-alpha-D-ribose 1-diphosphate. ATP + D-Ribose 5-phosphate <=> AMP + 5-Phospho-alpha-D-ribose 1-diphosphate (R01049, EC 2.7.6.1). Catalysed by ribose-phosphate pyrophosphokinase: prs1 (SCRE_0041), SCRE_0718.
  Pyruvate => Acetyl-CoA. Pyruvate + CoA + NAD+ <=> Acetyl-CoA + CO2 + NADH + H+ (R00209, EC 1.2.1.104). Catalysed by pyruvate dehydrogenase E1 component subunit alpha: acoA (SCRE_0867); pyruvate dehydrogenase E1 component subunit beta: acoB (SCRE_0866); dihydrolipoyl dehydrogenase: acoL; pyruvate dehydrogenase E2 component (dihydrolipoyllysine-residue acetyltransferase): acoC (SCRE_0865).
  (S)-3-Hydroxybutanoyl-CoA <=> Acetoacetyl-CoA. (S)-3-Hydroxybutanoyl-CoA + NADP+ <=> Acetoacetyl-CoA + NADPH + H+ (R01976, EC 1.1.1.157). Catalysed by 3-hydroxybutyryl-CoA dehydrogenase: hbd (SCRE_0885).
  2-Oxoglutarate => Succinyl-CoA. 2-Oxoglutarate + CoA + NAD+ <=> Succinyl-CoA + CO2 + NADH + H+ (R08549, EC 1.2.1.105). Catalysed by dihydrolipoyl dehydrogenase: acoL.
  alpha-D-Glucose 6-phosphate <=> beta-D-Fructose 6-phosphate (R02740, EC 5.3.1.9). Catalysed by glucose-6-phosphate isomerase: pgi.
  L-Serine => Ammonia + Pyruvate. L-Serine <=> Pyruvate + Ammonia (R00220, EC 4.3.1.17). Catalysed by L-serine dehydratase: sdaB (SCRE_1871), sdaA (SCRE_1872).
  Ammonia => Carbamoyl phosphate. ATP + Ammonia + HCO3- <=> ADP + Carbamoyl phosphate + H2O (R00150, EC 2.7.2.2). Catalysed by carbamate kinase: arcC (SCRE_0576).

Name of this pathway: Carbon metabolism - Streptococcus constellatus subsp. pharyngis C232
KEGG pathway scon01200
Class: Pathway map

[Modules complete in this genome]
  Cysteine biosynthesis, serine => cysteine (M00021)
  Glycolysis, core module involving three-carbon compounds (M00002)
  Pentose phosphate pathway (Pentose phosphate cycle) (M00004)
  PRPP biosynthesis, ribose-5P => PRPP (M00005)
  Pentose phosphate pathway, oxidative phase, glucose-6P => ribulose-5P (M00006)
  Glycolysis (Embden-Meyerhof pathway), glucose => pyruvate (M00001)
  Pentose phosphate pathway, non-oxidative phase, fructose-6P => ribose-5P (M00007)
  Phosphate acetyltransferase-acetate kinase pathway, acetyl-CoA => acetate (M00579)
  Pyruvate oxidation, pyruvate => acetyl-CoA (M00307)
